Glycerolipid metabolism in Saccharomyces cerevisiae S288C (part 2 of 2)
Subsystem of Model Exported from COBRA Toolbox (hongzhonglu/yeast_GEM_multi_omics_analysis), a genome-scale metabolic model of Saccharomyces cerevisiae S288C. It holds 262 reactions and 20 genes.

120. PE (1-16:0, 2-16:1) diacylglycerol (1-18:1, 2-18:1) acyltransferase, ER membrane (r_2940)
   diglyceride (1-18:1, 2-18:1) + phosphatidylethanolamine (1-16:0, 2-16:1) ⇌ triglyceride (1-18:1, 2-18:1, 3-16:1) + 1-acylglycerophosphoethanolamine (16:0)  (cytoplasm)
   Genes: LRO1

121. PE (1-16:1, 2-16:1) diacylglycerol (1-18:1, 2-18:1) acyltransferase, ER membrane (r_2941)
   diglyceride (1-18:1, 2-18:1) + phosphatidylethanolamine (1-16:1, 2-16:1) ⇌ triglyceride (1-18:1, 2-18:1, 3-16:1) + 1-acylglycerophosphoethanolamine (16:1)  (cytoplasm)
   Genes: LRO1

122. PE (1-18:0, 2-16:1) diacylglycerol (1-18:1, 2-18:1) acyltransferase, ER membrane (r_2942)
   diglyceride (1-18:1, 2-18:1) + phosphatidylethanolamine (1-18:0, 2-16:1) ⇌ triglyceride (1-18:1, 2-18:1, 3-16:1) + 1-acylglycerophosphoethanolamine (18:0)  (cytoplasm)
   Genes: LRO1

123. PE (1-18:1, 2-16:1) diacylglycerol (1-18:1, 2-18:1) acyltransferase, ER membrane (r_2943)
   diglyceride (1-18:1, 2-18:1) + phosphatidylethanolamine (1-18:1, 2-16:1) ⇌ triglyceride (1-18:1, 2-18:1, 3-16:1) + 1-acylglycerophosphoethanolamine (18:1)  (cytoplasm)
   Genes: LRO1

124. PC (1-16:0, 2-16:1) diacylglycerol (1-18:1, 2-18:1) acyltransferase, ER membrane (r_3004)
   diglyceride (1-18:1, 2-18:1) + phosphatidylcholine (1-16:0, 2-16:1) ⇌ triglyceride (1-18:1, 2-18:1, 3-16:1) + 1-acylglycerophosphocholine (16:0)  (cytoplasm)
   Genes: LRO1

125. PC (1-16:1, 2-16:1) diacylglycerol (1-18:1, 2-18:1) acyltransferase, ER membrane (r_3005)
   diglyceride (1-18:1, 2-18:1) + phosphatidylcholine (1-16:1, 2-16:1) ⇌ triglyceride (1-18:1, 2-18:1, 3-16:1) + 1-acylglycerophosphocholine (16:1)  (cytoplasm)
   Genes: LRO1

126. PC (1-18:1, 2-16:1) diacylglycerol (1-18:1, 2-18:1) acyltransferase, ER membrane (r_3007)
   diglyceride (1-18:1, 2-18:1) + phosphatidylcholine (1-18:1, 2-16:1) ⇌ triglyceride (1-18:1, 2-18:1, 3-16:1) + 1-acylglycerophosphocholine (18:1)  (cytoplasm)
   Genes: LRO1

127. PC (1-18:1, 2-18:1) diacylglycerol (1-18:1, 2-18:1) acyltransferase, ER membrane (r_3011)
   diglyceride (1-18:1, 2-18:1) + phosphatidylcholine (1-18:1, 2-18:1) ⇌ triglyceride (1-18:1, 2-18:1, 3-18:1) + 1-acylglycerophosphocholine (18:1)  (cytoplasm)
   Genes: LRO1

128. PE (1-16:0, 2-18:1) diacylglycerol (1-18:1, 2-18:1) acyltransferase, ER membrane (r_2944)
   diglyceride (1-18:1, 2-18:1) + phosphatidylethanolamine (1-16:0, 2-18:1) ⇌ triglyceride (1-18:1, 2-18:1, 3-18:1) + 1-acylglycerophosphoethanolamine (16:0)  (cytoplasm)
   Genes: LRO1

129. PE (1-16:1, 2-18:1) diacylglycerol (1-18:1, 2-18:1) acyltransferase, ER membrane (r_2945)
   diglyceride (1-18:1, 2-18:1) + phosphatidylethanolamine (1-16:1, 2-18:1) ⇌ triglyceride (1-18:1, 2-18:1, 3-18:1) + 1-acylglycerophosphoethanolamine (16:1)  (cytoplasm)
   Genes: LRO1

130. PE (1-18:0, 2-18:1) diacylglycerol (1-18:1, 2-18:1) acyltransferase, ER membrane (r_2946)
   diglyceride (1-18:1, 2-18:1) + phosphatidylethanolamine (1-18:0, 2-18:1) ⇌ triglyceride (1-18:1, 2-18:1, 3-18:1) + 1-acylglycerophosphoethanolamine (18:0)  (cytoplasm)
   Genes: LRO1

131. PE (1-18:1, 2-18:1) diacylglycerol (1-18:1, 2-18:1) acyltransferase, ER membrane (r_2947)
   diglyceride (1-18:1, 2-18:1) + phosphatidylethanolamine (1-18:1, 2-18:1) ⇌ triglyceride (1-18:1, 2-18:1, 3-18:1) + 1-acylglycerophosphoethanolamine (18:1)  (cytoplasm)
   Genes: LRO1

132. PC (1-16:0, 2-18:1) diacylglycerol (1-18:1, 2-18:1) acyltransferase, ER membrane (r_3008)
   diglyceride (1-18:1, 2-18:1) + phosphatidylcholine (1-16:0, 2-18:1) ⇌ triglyceride (1-18:1, 2-18:1, 3-18:1) + 1-acylglycerophosphocholine (16:0)  (cytoplasm)
   Genes: LRO1

133. PC (1-16:1, 2-18:1) diacylglycerol (1-18:1, 2-18:1) acyltransferase, ER membrane (r_3009)
   diglyceride (1-18:1, 2-18:1) + phosphatidylcholine (1-16:1, 2-18:1) ⇌ triglyceride (1-18:1, 2-18:1, 3-18:1) + 1-acylglycerophosphocholine (16:1)  (cytoplasm)
   Genes: LRO1

134. PC (1-18:0, 2-18:1) diacylglycerol (1-18:1, 2-18:1) acyltransferase, ER membrane (r_3010)
   diglyceride (1-18:1, 2-18:1) + phosphatidylcholine (1-18:0, 2-18:1) ⇌ triglyceride (1-18:1, 2-18:1, 3-18:1) + 1-acylglycerophosphocholine (18:0)  (cytoplasm)
   Genes: LRO1

135. 1-acyl-sn-glycerol-3-phosphate acyltransferase (1-16:0, 2-18:1), ER membrane (r_2333)
   oleoyl-CoA + 1-acyl-sn-glycerol 3-phosphate (16:0) → CoA + phosphatidate (1-16:0, 2-18:1)  (cytoplasm)
   Genes: SLC1 or ALE1

136. PA phosphatase (1-16:0, 2-18:1), ER membrane (r_2345)
   H2O + phosphatidate (1-16:0, 2-18:1) → 2 H+ + phosphate + diglyceride (1-16:0, 2-18:1)  (cytoplasm)
   Genes: PAH1
   Note: model.S(1281,1037) curated (PR #222)

137. glycerol-3-phosphate acyltransferase (16:1), ER membrane (r_2309)
   2 H+ + palmitoleoyl-CoA(4-) + glycerol 3-phosphate → CoA + 1-acyl-sn-glycerol 3-phosphate (16:1)  (cytoplasm)
   Genes: SCT1 or GPT2
   Note: model.S(1281,1001) curated (PR #222)

138. 1-acyl-sn-glycerol-3-phosphate acyltransferase (1-16:1, 2-16:1), ER membrane (r_2334)
   palmitoleoyl-CoA(4-) + 1-acyl-sn-glycerol 3-phosphate (16:1) → CoA + phosphatidate (1-16:1, 2-16:1)  (cytoplasm)
   Genes: ALE1

139. PA phosphatase (1-16:1, 2-16:1), ER membrane (r_2346)
   H2O + phosphatidate (1-16:1, 2-16:1) → 2 H+ + phosphate + diglyceride (1-16:1, 2-16:1)  (cytoplasm)
   Genes: PAH1
   Note: model.S(1281,1038) curated (PR #222)

140. 1-acyl-sn-glycerol-3-phosphate acyltransferase (1-16:1, 2-18:1), ER membrane (r_2335)
   oleoyl-CoA + 1-acyl-sn-glycerol 3-phosphate (16:1) → CoA + phosphatidate (1-16:1, 2-18:1)  (cytoplasm)
   Genes: SLC1 or ALE1

141. PA phosphatase (1-16:1, 2-18:1), ER membrane (r_2347)
   H2O + phosphatidate (1-16:1, 2-18:1) → 2 H+ + phosphate + diglyceride (1-16:1, 2-18:1)  (cytoplasm)
   Genes: PAH1
   Note: model.S(1281,1039) curated (PR #222)

142. glycerol-3-phosphate acyltransferase (18:0), ER membrane (r_2310)
   2 H+ + stearoyl-CoA + glycerol 3-phosphate → CoA + 1-acyl-sn-glycerol 3-phosphate (18:0)  (cytoplasm)
   Genes: GPT2
   Note: model.S(1281,1002) curated (PR #222)

143. 1-acyl-sn-glycerol-3-phosphate acyltransferase (1-18:0, 2-16:1), ER membrane (r_2336)
   palmitoleoyl-CoA(4-) + 1-acyl-sn-glycerol 3-phosphate (18:0) → CoA + phosphatidate (1-18:0, 2-16:1)  (cytoplasm)
   Genes: ALE1

144. PA phosphatase (1-18:0, 2-16:1), ER membrane (r_2348)
   H2O + phosphatidate (1-18:0, 2-16:1) → 2 H+ + phosphate + diglyceride (1-18:0, 2-16:1)  (cytoplasm)
   Genes: PAH1
   Note: model.S(1281,1040) curated (PR #222)

145. 1-acyl-sn-glycerol-3-phosphate acyltransferase (1-18:0, 2-18:1), ER membrane (r_2337)
   oleoyl-CoA + 1-acyl-sn-glycerol 3-phosphate (18:0) → CoA + phosphatidate (1-18:0, 2-18:1)  (cytoplasm)
   Genes: SLC1 or ALE1

146. PA phosphatase (1-18:0, 2-18:1), ER membrane (r_2349)
   H2O + phosphatidate (1-18:0, 2-18:1) → 2 H+ + phosphate + diglyceride (1-18:0, 2-18:1)  (cytoplasm)
   Genes: PAH1
   Note: model.S(1281,1041) curated (PR #222)

147. glycerol-3-phosphate acyltransferase (18:1), ER membrane (r_2311)
   2 H+ + oleoyl-CoA + glycerol 3-phosphate → CoA + 1-acyl-sn-glycerol 3-phosphate (18:1)  (cytoplasm)
   Genes: GPT2
   Note: model.S(1281,1003) curated (PR #222)

148. 1-acyl-sn-glycerol-3-phosphate acyltransferase (1-18:1, 2-16:1), ER membrane (r_2338)
   palmitoleoyl-CoA(4-) + 1-acyl-sn-glycerol 3-phosphate (18:1) → CoA + phosphatidate (1-18:1, 2-16:1)  (cytoplasm)
   Genes: ALE1

149. PA phosphatase (1-18:1, 2-16:1), ER membrane (r_2350)
   H2O + phosphatidate (1-18:1, 2-16:1) → 2 H+ + phosphate + diglyceride (1-18:1, 2-16:1)  (cytoplasm)
   Genes: PAH1
   Note: model.S(1281,1042) curated (PR #222)

150. 1-acyl-sn-glycerol-3-phosphate acyltransferase (1-18:1, 2-18:1), ER membrane (r_2339)
   oleoyl-CoA + 1-acyl-sn-glycerol 3-phosphate (18:1) → CoA + phosphatidate (1-18:1, 2-18:1)  (cytoplasm)
   Genes: SLC1 or ALE1

151. PA phosphatase (1-18:1, 2-18:1), ER membrane (r_2351)
   H2O + phosphatidate (1-18:1, 2-18:1) → 2 H+ + phosphate + diglyceride (1-18:1, 2-18:1)  (cytoplasm)
   Genes: PAH1
   Note: model.S(1281,1043) curated (PR #222)

152. dihydroxyacetone phosphate acyltransferase (16:0), ER membrane (r_2312)
   2 H+ + palmitoyl-CoA + dihydroxyacetone phosphate → CoA + acylglycerone phosphate (16:0)  (cytoplasm)
   Genes: SCT1 or GPT2
   Note: model.S(1281,1004) curated (PR #222)

153. dihydroxyacetone phosphate acyltransferase (16:1), ER membrane (r_2313)
   2 H+ + palmitoleoyl-CoA(4-) + dihydroxyacetone phosphate → CoA + acylglycerone phosphate (16:1)  (cytoplasm)
   Genes: SCT1 or GPT2
   Note: model.S(1281,1005) curated (PR #222)

154. dihydroxyacetone phosphate acyltransferase (18:0), ER membrane (r_2314)
   2 H+ + stearoyl-CoA + dihydroxyacetone phosphate → CoA + acylglycerone phosphate (18:0)  (cytoplasm)
   Genes: GPT2
   Note: model.S(1281,1006) curated (PR #222)

155. dihydroxyacetone phosphate acyltransferase (18:1), ER membrane (r_2315)
   2 H+ + oleoyl-CoA + dihydroxyacetone phosphate → CoA + acylglycerone phosphate (18:1)  (cytoplasm)
   Genes: GPT2
   Note: model.S(1281,1007) curated (PR #222)

156. glycerol-3-phosphate acyltransferase (16:0), lipid particle (r_2316)
   glycerol 3-phosphate + 2 H+ + palmitoyl-CoA → CoA + 1-acyl-sn-glycerol 3-phosphate (16:0)  (cytoplasm)
   Genes: GPT2
   Note: model.S(1281,1008) curated (PR #222)

157. 1-acyl-sn-glycerol-3-phosphate acyltransferase (1-16:0, 2-18:1), lipid particle (r_2340)
   oleoyl-CoA + 1-acyl-sn-glycerol 3-phosphate (16:0) → CoA + phosphatidate (1-16:0, 2-18:1)  (cytoplasm)
   Genes: SLC1 or TGL4 or TGL5

158. glycerol-3-phosphate acyltransferase (16:1), lipid particle (r_2317)
   glycerol 3-phosphate + 2 H+ + palmitoleoyl-CoA(4-) → CoA + 1-acyl-sn-glycerol 3-phosphate (16:1)  (cytoplasm)
   Genes: GPT2
   Note: model.S(1281,1009) curated (PR #222)

159. 1-acyl-sn-glycerol-3-phosphate acyltransferase (1-16:1, 2-18:1), lipid particle (r_2341)
   oleoyl-CoA + 1-acyl-sn-glycerol 3-phosphate (16:1) → CoA + phosphatidate (1-16:1, 2-18:1)  (cytoplasm)
   Genes: SLC1 or TGL4 or TGL5

160. glycerol-3-phosphate acyltransferase (18:0), lipid particle (r_2318)
   glycerol 3-phosphate + 2 H+ + stearoyl-CoA → CoA + 1-acyl-sn-glycerol 3-phosphate (18:0)  (cytoplasm)
   Genes: GPT2
   Note: model.S(1281,1010) curated (PR #222)

161. 1-acyl-sn-glycerol-3-phosphate acyltransferase (1-18:0, 2-18:1), lipid particle (r_2342)
   oleoyl-CoA + 1-acyl-sn-glycerol 3-phosphate (18:0) → CoA + phosphatidate (1-18:0, 2-18:1)  (cytoplasm)
   Genes: SLC1 or TGL4 or TGL5

162. glycerol-3-phosphate acyltransferase (18:1), lipid particle (r_2319)
   glycerol 3-phosphate + 2 H+ + oleoyl-CoA → CoA + 1-acyl-sn-glycerol 3-phosphate (18:1)  (cytoplasm)
   Genes: GPT2
   Note: model.S(1281,1011) curated (PR #222)

163. 1-acyl-sn-glycerol-3-phosphate acyltransferase (1-18:1, 2-18:1), lipid particle (r_2343)
   oleoyl-CoA + 1-acyl-sn-glycerol 3-phosphate (18:1) → CoA + phosphatidate (1-18:1, 2-18:1)  (cytoplasm)
   Genes: SLC1 or TGL4 or TGL5

164. dihydroxyacetone phosphate acyltransferase (16:0), lipid particle (r_2320)
   dihydroxyacetone phosphate + 2 H+ + palmitoyl-CoA → CoA + acylglycerone phosphate (16:0)  (cytoplasm)
   Genes: GPT2
   Note: model.S(605,1012) curated (PR #222)

165. dihydroxyacetone phosphate acyltransferase (16:1), lipid particle (r_2321)
   dihydroxyacetone phosphate + 2 H+ + palmitoleoyl-CoA(4-) → CoA + acylglycerone phosphate (16:1)  (cytoplasm)
   Genes: GPT2
   Note: model.S(605,1013) curated (PR #222)

166. dihydroxyacetone phosphate acyltransferase (18:0), lipid particle (r_2322)
   dihydroxyacetone phosphate + 2 H+ + stearoyl-CoA → CoA + acylglycerone phosphate (18:0)  (cytoplasm)
   Genes: GPT2
   Note: model.S(605,1014) curated (PR #222)

167. dihydroxyacetone phosphate acyltransferase (18:1), lipid particle (r_2323)
   dihydroxyacetone phosphate + 2 H+ + oleoyl-CoA → CoA + acylglycerone phosphate (18:1)  (cytoplasm)
   Genes: GPT2
   Note: model.S(605,1015) curated (PR #222)

168. lysoPA phosphatase (16:0), cytoplasm (r_3240)
   H2O + 1-acyl-sn-glycerol 3-phosphate (16:0) → 2 H+ + phosphate + 1-monoglyceride (16:0)  (cytoplasm)
   Genes: PHM8
   Note: model.S(601,1914) curated (PR #222)

169. lysoPA phosphatase (16:1), cytoplasm (r_3241)
   H2O + 1-acyl-sn-glycerol 3-phosphate (16:1) → 2 H+ + phosphate + 1-monoglyceride (16:1)  (cytoplasm)
   Genes: PHM8
   Note: model.S(601,1915) curated (PR #222)

170. lysoPA phosphatase (18:0), cytoplasm (r_3242)
   H2O + 1-acyl-sn-glycerol 3-phosphate (18:0) → 2 H+ + phosphate + 1-monoglyceride (18:0)  (cytoplasm)
   Genes: PHM8
   Note: model.S(601,1916) curated (PR #222)

171. lysoPA phosphatase (18:1), cytoplasm (r_3243)
   H2O + 1-acyl-sn-glycerol 3-phosphate (18:1) → 2 H+ + phosphate + 1-monoglyceride (18:1)  (cytoplasm)
   Genes: PHM8
   Note: model.S(601,1917) curated (PR #222)

172. lysoPA phosphatase (16:0), vacuolar membrane (r_3244)
   H2O + 1-acyl-sn-glycerol 3-phosphate (16:0) → phosphate + 2 H+ + 1-monoglyceride (16:0)  (cytoplasm)
   Genes: DPP1
   Note: model.S(1658,1918) curated (PR #222)

173. lysoPA phosphatase (16:1), vacuolar membrane (r_3245)
   H2O + 1-acyl-sn-glycerol 3-phosphate (16:1) → phosphate + 2 H+ + 1-monoglyceride (16:1)  (cytoplasm)
   Genes: DPP1
   Note: model.S(1658,1919) curated (PR #222)

174. lysoPA phosphatase (18:0), vacuolar membrane (r_3246)
   H2O + 1-acyl-sn-glycerol 3-phosphate (18:0) → phosphate + 2 H+ + 1-monoglyceride (18:0)  (cytoplasm)
   Genes: DPP1
   Note: model.S(1658,1920) curated (PR #222)

175. lysoPA phosphatase (18:1), vacuolar membrane (r_3247)
   H2O + 1-acyl-sn-glycerol 3-phosphate (18:1) → phosphate + 2 H+ + 1-monoglyceride (18:1)  (cytoplasm)
   Genes: DPP1
   Note: model.S(1658,1921) curated (PR #222)

176. TAG lipase (1-16:0, 2-16:1, 3-16:0), lipid particle (r_3264)
   triglyceride (1-16:0, 2-16:1, 3-16:0) + H2O → H+ + palmitate + diglyceride (1-16:0, 2-16:1)  (cytoplasm)
   Genes: LDH1 or TGL4 or TGL3 or TGL5 or ATG15

177. TAG lipase (1-16:0, 2-16:1, 3-16:1), lipid particle (r_3265)
   triglyceride (1-16:0, 2-16:1, 3-16:1) + H2O → H+ + palmitoleate + diglyceride (1-16:0, 2-16:1)  (cytoplasm)
   Genes: LDH1 or TGL4 or TGL3 or TGL5

178. TAG lipase (1-16:0, 2-16:1, 3-18:0), lipid particle (r_3266)
   triglyceride (1-16:0, 2-16:1, 3-18:0) + H2O → H+ + stearate + diglyceride (1-16:0, 2-16:1)  (cytoplasm)
   Genes: LDH1 or TGL4 or TGL3 or TGL5

179. TAG lipase (1-16:0, 2-16:1, 3-18:1), lipid particle (r_3267)
   triglyceride (1-16:0, 2-16:1, 3-18:1) + H2O → H+ + oleate + diglyceride (1-16:0, 2-16:1)  (cytoplasm)
   Genes: LDH1 or TGL4 or TGL3 or TGL5

180. TAG lipase (1-16:1, 2-16:1, 3-16:0), lipid particle (r_3268)
   triglyceride (1-16:1, 2-16:1, 3-16:0) + H2O → H+ + palmitate + diglyceride (1-16:1, 2-16:1)  (cytoplasm)
   Genes: LDH1 or TGL4 or TGL3 or TGL5

181. TAG lipase (1-16:1, 2-16:1, 3-16:1), lipid particle (r_3269)
   triglyceride (1-16:1, 2-16:1, 3-16:1) + H2O → H+ + palmitoleate + diglyceride (1-16:1, 2-16:1)  (cytoplasm)
   Genes: LDH1 or TGL4 or TGL3 or TGL5

182. TAG lipase (1-16:1, 2-16:1, 3-18:0), lipid particle (r_3270)
   triglyceride (1-16:1, 2-16:1, 3-18:0) + H2O → H+ + stearate + diglyceride (1-16:1, 2-16:1)  (cytoplasm)
   Genes: LDH1 or TGL4 or TGL3 or TGL5

183. TAG lipase (1-16:1, 2-16:1, 3-18:1), lipid particle (r_3271)
   triglyceride (1-16:1, 2-16:1, 3-18:1) + H2O → H+ + oleate + diglyceride (1-16:1, 2-16:1)  (cytoplasm)
   Genes: LDH1 or TGL4 or TGL3 or TGL5

184. TAG lipase (1-18:0, 2-16:1, 3-16:0), lipid particle (r_3272)
   triglyceride (1-18:0, 2-16:1, 3-16:0) + H2O → H+ + palmitate + diglyceride (1-18:0, 2-16:1)  (cytoplasm)
   Genes: LDH1 or TGL4 or TGL3 or TGL5

185. TAG lipase (1-18:0, 2-16:1, 3-16:1), lipid particle (r_3273)
   triglyceride (1-18:0, 2-16:1, 3-16:1) + H2O → H+ + palmitoleate + diglyceride (1-18:0, 2-16:1)  (cytoplasm)
   Genes: LDH1 or TGL4 or TGL3 or TGL5

186. TAG lipase (1-18:0, 2-16:1, 3-18:0), lipid particle (r_3274)
   triglyceride (1-18:0, 2-16:1, 3-18:0) + H2O → H+ + stearate + diglyceride (1-18:0, 2-16:1)  (cytoplasm)
   Genes: LDH1 or TGL4 or TGL3 or TGL5

187. TAG lipase (1-18:0, 2-16:1, 3-18:1), lipid particle (r_3275)
   triglyceride (1-18:0, 2-16:1, 3-18:1) + H2O → H+ + oleate + diglyceride (1-18:0, 2-16:1)  (cytoplasm)
   Genes: LDH1 or TGL4 or TGL3 or TGL5

188. TAG lipase (1-18:1, 2-16:1, 3-16:0), lipid particle (r_3276)
   triglyceride (1-18:1, 2-16:1, 3-16:0) + H2O → H+ + palmitate + diglyceride (1-18:1, 2-16:1)  (cytoplasm)
   Genes: LDH1 or TGL4 or TGL3 or TGL5

189. TAG lipase (1-18:1, 2-16:1, 3-16:1), lipid particle (r_3277)
   triglyceride (1-18:1, 2-16:1, 3-16:1) + H2O → H+ + palmitoleate + diglyceride (1-18:1, 2-16:1)  (cytoplasm)
   Genes: LDH1 or TGL4 or TGL3 or TGL5

190. TAG lipase (1-18:1, 2-16:1, 3-18:0), lipid particle (r_3278)
   triglyceride (1-18:1, 2-16:1, 3-18:0) + H2O → H+ + stearate + diglyceride (1-18:1, 2-16:1)  (cytoplasm)
   Genes: LDH1 or TGL4 or TGL3 or TGL5

191. TAG lipase (1-18:1, 2-16:1, 3-18:1), lipid particle (r_3279)
   triglyceride (1-18:1, 2-16:1, 3-18:1) + H2O → H+ + oleate + diglyceride (1-18:1, 2-16:1)  (cytoplasm)
   Genes: LDH1 or TGL4 or TGL3 or TGL5

192. TAG lipase (1-16:0, 2-18:1, 3-16:0), lipid particle (r_3280)
   triglyceride (1-16:0, 2-18:1, 3-16:0) + H2O → H+ + palmitate + diglyceride (1-16:0, 2-18:1)  (cytoplasm)
   Genes: LDH1 or TGL4 or TGL3 or TGL5

193. TAG lipase (1-16:0, 2-18:1, 3-16:1), lipid particle (r_3281)
   triglyceride (1-16:0, 2-18:1, 3-16:1) + H2O → H+ + palmitoleate + diglyceride (1-16:0, 2-18:1)  (cytoplasm)
   Genes: LDH1 or TGL4 or TGL3 or TGL5

194. TAG lipase (1-16:0, 2-18:1, 3-18:0), lipid particle (r_3282)
   triglyceride (1-16:0, 2-18:1, 3-18:0) + H2O → H+ + stearate + diglyceride (1-16:0, 2-18:1)  (cytoplasm)
   Genes: LDH1 or TGL4 or TGL3 or TGL5

195. TAG lipase (1-16:0, 2-18:1, 3-18:1), lipid particle (r_3283)
   triglyceride (1-16:0, 2-18:1, 3-18:1) + H2O → H+ + oleate + diglyceride (1-16:0, 2-18:1)  (cytoplasm)
   Genes: LDH1 or TGL4 or TGL3 or TGL5

196. TAG lipase (1-16:1, 2-18:1, 3-16:0), lipid particle (r_3284)
   triglyceride (1-16:1, 2-18:1, 3-16:0) + H2O → H+ + palmitate + diglyceride (1-16:1, 2-18:1)  (cytoplasm)
   Genes: LDH1 or TGL4 or TGL3 or TGL5

197. TAG lipase (1-16:1, 2-18:1, 3-16:1), lipid particle (r_3285)
   triglyceride (1-16:1, 2-18:1, 3-16:1) + H2O → H+ + palmitoleate + diglyceride (1-16:1, 2-18:1)  (cytoplasm)
   Genes: LDH1 or TGL4 or TGL3 or TGL5

198. TAG lipase (1-16:1, 2-18:1, 3-18:0), lipid particle (r_3286)
   triglyceride (1-16:1, 2-18:1, 3-18:0) + H2O → H+ + stearate + diglyceride (1-16:1, 2-18:1)  (cytoplasm)
   Genes: LDH1 or TGL4 or TGL3 or TGL5

199. TAG lipase (1-16:1, 2-18:1, 3-18:1), lipid particle (r_3287)
   triglyceride (1-16:1, 2-18:1, 3-18:1) + H2O → H+ + oleate + diglyceride (1-16:1, 2-18:1)  (cytoplasm)
   Genes: LDH1 or TGL4 or TGL3 or TGL5

200. TAG lipase (1-18:0, 2-18:1, 3-16:0), lipid particle (r_3288)
   triglyceride (1-18:0, 2-18:1, 3-16:0) + H2O → H+ + palmitate + diglyceride (1-18:0, 2-18:1)  (cytoplasm)
   Genes: LDH1 or TGL4 or TGL3 or TGL5

201. TAG lipase (1-18:0, 2-18:1, 3-16:1), lipid particle (r_3289)
   triglyceride (1-18:0, 2-18:1, 3-16:1) + H2O → H+ + palmitoleate + diglyceride (1-18:0, 2-18:1)  (cytoplasm)
   Genes: LDH1 or TGL4 or TGL3 or TGL5

202. TAG lipase (1-18:0, 2-18:1, 3-18:0), lipid particle (r_3290)
   triglyceride (1-18:0, 2-18:1, 3-18:0) + H2O → H+ + stearate + diglyceride (1-18:0, 2-18:1)  (cytoplasm)
   Genes: LDH1 or TGL4 or TGL3 or TGL5

203. TAG lipase (1-18:0, 2-18:1, 3-18:1), lipid particle (r_3291)
   triglyceride (1-18:0, 2-18:1, 3-18:1) + H2O → H+ + oleate + diglyceride (1-18:0, 2-18:1)  (cytoplasm)
   Genes: LDH1 or TGL4 or TGL3 or TGL5

204. TAG lipase (1-18:1, 2-18:1, 3-16:0), lipid particle (r_3292)
   triglyceride (1-18:1, 2-18:1, 3-16:0) + H2O → H+ + palmitate + diglyceride (1-18:1, 2-18:1)  (cytoplasm)
   Genes: LDH1 or TGL4 or TGL3 or TGL5

205. TAG lipase (1-18:1, 2-18:1, 3-16:1), lipid particle (r_3293)
   triglyceride (1-18:1, 2-18:1, 3-16:1) + H2O → H+ + palmitoleate + diglyceride (1-18:1, 2-18:1)  (cytoplasm)
   Genes: LDH1 or TGL4 or TGL3 or TGL5

206. TAG lipase (1-18:1, 2-18:1, 3-18:0), lipid particle (r_3294)
   triglyceride (1-18:1, 2-18:1, 3-18:0) + H2O → H+ + stearate + diglyceride (1-18:1, 2-18:1)  (cytoplasm)
   Genes: LDH1 or TGL4 or TGL3 or TGL5

207. TAG lipase (1-18:1, 2-18:1, 3-18:1), lipid particle (r_3295)
   triglyceride (1-18:1, 2-18:1, 3-18:1) + H2O → H+ + oleate + diglyceride (1-18:1, 2-18:1)  (cytoplasm)
   Genes: LDH1 or TGL4 or TGL3 or TGL5

208. MAG lipase (1-16:0), lipid particle (r_3308)
   H2O + 1-monoglyceride (16:0) → H+ + palmitate + glycerol  (cytoplasm)
   Genes: YJU3

209. MAG lipase (1-16:1), lipid particle (r_3309)
   H2O + 1-monoglyceride (16:1) → H+ + palmitoleate + glycerol  (cytoplasm)
   Genes: YJU3

210. MAG lipase (1-18:0), lipid particle (r_3310)
   H2O + 1-monoglyceride (18:0) → H+ + stearate + glycerol  (cytoplasm)
   Genes: YJU3

211. MAG lipase (1-18:1), lipid particle (r_3311)
   H2O + 1-monoglyceride (18:1) → H+ + oleate + glycerol  (cytoplasm)
   Genes: YJU3

212. PC phospholipase A2 (1-16:0, 2-16:1), lipid particle (r_3316)
   H2O + phosphatidylcholine (1-16:0, 2-16:1) → H+ + palmitoleate + 1-acylglycerophosphocholine (16:0)  (cytoplasm)
   Genes: TGL4

213. PC phospholipase A2 (1-16:1, 2-16:1), lipid particle (r_3317)
   H2O + phosphatidylcholine (1-16:1, 2-16:1) → H+ + palmitoleate + 1-acylglycerophosphocholine (16:1)  (cytoplasm)
   Genes: TGL4

214. PC phospholipase A2 (1-18:0, 2-16:1), lipid particle (r_3318)
   H2O + phosphatidylcholine (1-18:0, 2-16:1) → H+ + palmitoleate + 1-acylglycerophosphocholine (18:0)  (cytoplasm)
   Genes: TGL4

215. PC phospholipase A2 (1-18:1, 2-16:1), lipid particle (r_3319)
   H2O + phosphatidylcholine (1-18:1, 2-16:1) → H+ + palmitoleate + 1-acylglycerophosphocholine (18:1)  (cytoplasm)
   Genes: TGL4

216. PC phospholipase A2 (1-16:0, 2-18:1), lipid particle (r_3320)
   H2O + phosphatidylcholine (1-16:0, 2-18:1) → H+ + oleate + 1-acylglycerophosphocholine (16:0)  (cytoplasm)
   Genes: TGL4

217. PC phospholipase A2 (1-16:1, 2-18:1), lipid particle (r_3321)
   H2O + phosphatidylcholine (1-16:1, 2-18:1) → H+ + oleate + 1-acylglycerophosphocholine (16:1)  (cytoplasm)
   Genes: TGL4

218. PC phospholipase A2 (1-18:0, 2-18:1), lipid particle (r_3322)
   H2O + phosphatidylcholine (1-18:0, 2-18:1) → H+ + oleate + 1-acylglycerophosphocholine (18:0)  (cytoplasm)
   Genes: TGL4

219. PC phospholipase A2 (1-18:1, 2-18:1), lipid particle (r_3323)
   H2O + phosphatidylcholine (1-18:1, 2-18:1) → H+ + oleate + 1-acylglycerophosphocholine (18:1)  (cytoplasm)
   Genes: TGL4

220. PE phospholipase A2 (1-16:0, 2-16:1), lipid particle (r_3324)
   H2O + phosphatidylethanolamine (1-16:0, 2-16:1) → H+ + palmitoleate + 1-acylglycerophosphoethanolamine (16:0)  (cytoplasm)
   Genes: TGL4

221. lysoPE (1-16:0) oleoyl-CoA acyltransferase, lipid particle (r_3312)
   oleoyl-CoA + 1-acylglycerophosphoethanolamine (16:0) → CoA + phosphatidylethanolamine (1-16:0, 2-18:1)  (cytoplasm)
   Genes: TGL3

222. PE phospholipase A2 (1-16:0, 2-18:1), lipid particle (r_3328)
   H2O + phosphatidylethanolamine (1-16:0, 2-18:1) → H+ + oleate + 1-acylglycerophosphoethanolamine (16:0)  (cytoplasm)
   Genes: TGL4

223. PE phospholipase A2 (1-16:1, 2-16:1), lipid particle (r_3325)
   H2O + phosphatidylethanolamine (1-16:1, 2-16:1) → H+ + palmitoleate + 1-acylglycerophosphoethanolamine (16:1)  (cytoplasm)
   Genes: TGL4

224. PE phospholipase A2 (1-18:0, 2-16:1), lipid particle (r_3326)
   H2O + phosphatidylethanolamine (1-18:0, 2-16:1) → H+ + palmitoleate + 1-acylglycerophosphoethanolamine (18:0)  (cytoplasm)
   Genes: TGL4

225. PE phospholipase A2 (1-18:1, 2-16:1), lipid particle (r_3327)
   H2O + phosphatidylethanolamine (1-18:1, 2-16:1) → H+ + palmitoleate + 1-acylglycerophosphoethanolamine (18:1)  (cytoplasm)
   Genes: TGL4

226. PE phospholipase A2 (1-16:1, 2-18:1), lipid particle (r_3329)
   H2O + phosphatidylethanolamine (1-16:1, 2-18:1) → H+ + oleate + 1-acylglycerophosphoethanolamine (16:1)  (cytoplasm)
   Genes: TGL4

227. PE phospholipase A2 (1-18:0, 2-18:1), lipid particle (r_3330)
   H2O + phosphatidylethanolamine (1-18:0, 2-18:1) → H+ + oleate + 1-acylglycerophosphoethanolamine (18:0)  (cytoplasm)
   Genes: TGL4

228. PE phospholipase A2 (1-18:1, 2-18:1), lipid particle (r_3331)
   H2O + phosphatidylethanolamine (1-18:1, 2-18:1) → H+ + oleate + 1-acylglycerophosphoethanolamine (18:1)  (cytoplasm)
   Genes: TGL4

229. PA kinase (1-16:0, 2-16:1), Golgi membrane (r_3332)
   phosphatidate (1-16:0, 2-16:1) + H+ + ATP ⇌ ADP + 1,2-diacylglycerol 3-diphosphate (1-16:0, 2-16:1)  (cytoplasm)
   Note: model.S(1640,2934) curated (PR #222)

230. PA kinase (1-16:1, 2-16:1), Golgi membrane (r_3333)
   phosphatidate (1-16:1, 2-16:1) + H+ + ATP ⇌ ADP + 1,2-diacylglycerol 3-diphosphate (1-16:1, 2-16:1)  (cytoplasm)
   Note: model.S(1640,2935) curated (PR #222)

231. PA kinase (1-18:0, 2-16:1), Golgi membrane (r_3334)
   phosphatidate (1-18:0, 2-16:1) + H+ + ATP ⇌ ADP + 1,2-diacylglycerol 3-diphosphate (1-18:0, 2-16:1)  (cytoplasm)
   Note: model.S(1640,2936) curated (PR #222)

232. PA kinase (1-18:1, 2-16:1), Golgi membrane (r_3335)
   phosphatidate (1-18:1, 2-16:1) + H+ + ATP ⇌ ADP + 1,2-diacylglycerol 3-diphosphate (1-18:1, 2-16:1)  (cytoplasm)
   Note: model.S(1640,2937) curated (PR #222)

233. PA kinase (1-16:0, 2-18:1), Golgi membrane (r_3336)
   phosphatidate (1-16:0, 2-18:1) + H+ + ATP ⇌ ADP + 1,2-diacylglycerol 3-diphosphate (1-16:0, 2-18:1)  (cytoplasm)
   Note: model.S(1640,2938) curated (PR #222)

234. PA kinase (1-16:1, 2-18:1), Golgi membrane (r_3337)
   phosphatidate (1-16:1, 2-18:1) + H+ + ATP ⇌ ADP + 1,2-diacylglycerol 3-diphosphate (1-16:1, 2-18:1)  (cytoplasm)
   Note: model.S(1640,2939) curated (PR #222)

235. PA kinase (1-18:0, 2-18:1), Golgi membrane (r_3338)
   phosphatidate (1-18:0, 2-18:1) + H+ + ATP ⇌ ADP + 1,2-diacylglycerol 3-diphosphate (1-18:0, 2-18:1)  (cytoplasm)
   Note: model.S(1640,2940) curated (PR #222)

236. PA kinase (1-18:1, 2-18:1), Golgi membrane (r_3339)
   phosphatidate (1-18:1, 2-18:1) + H+ + ATP ⇌ ADP + 1,2-diacylglycerol 3-diphosphate (1-18:1, 2-18:1)  (cytoplasm)
   Note: model.S(1640,2941) curated (PR #222)

237. Glycerol-2-phosphate phosphohydrolase (r_4342)
   H2O + glycerol 2-phosphate(2-) → glycerol + phosphate  (cytoplasm)

238. glycerol-1-phosphate phosphohydrolase (r_4435)
   H2O + glycerol 1-phosphate → glycerol + phosphate  (cytoplasm)
   Genes: GPP1 or GPP2
   Note: added after the Biolog update (PR #149); glycerol 1-phosphate_P Source

239. PA phosphatase (1-16:0, 2-16:1), vacuolar membrane (r_2352)
   phosphatidate (1-16:0, 2-16:1) + H2O → phosphate + diglyceride (1-16:0, 2-16:1) + 2 H+  (cytoplasm)
   Genes: DPP1
   Note: model.S(1658,1044) curated (PR #222)

240. PA phosphatase (1-16:0, 2-18:1), vacuolar membrane (r_2353)
   H2O + phosphatidate (1-16:0, 2-18:1) → phosphate + diglyceride (1-16:0, 2-18:1) + 2 H+  (cytoplasm)
   Genes: DPP1
   Note: model.S(1658,1045) curated (PR #222)

241. PA phosphatase (1-16:1, 2-16:1), vacuolar membrane (r_2354)
   H2O + phosphatidate (1-16:1, 2-16:1) → phosphate + diglyceride (1-16:1, 2-16:1) + 2 H+  (cytoplasm)
   Genes: DPP1
   Note: model.S(1658,1046) curated (PR #222)

242. PA phosphatase (1-16:1, 2-18:1), vacuolar membrane (r_2355)
   H2O + phosphatidate (1-16:1, 2-18:1) → phosphate + diglyceride (1-16:1, 2-18:1) + 2 H+  (cytoplasm)
   Genes: DPP1
   Note: model.S(1658,1047) curated (PR #222)

243. PA phosphatase (1-18:0, 2-16:1), vacuolar membrane (r_2356)
   H2O + phosphatidate (1-18:0, 2-16:1) → phosphate + diglyceride (1-18:0, 2-16:1) + 2 H+  (cytoplasm)
   Genes: DPP1
   Note: model.S(1658,1048) curated (PR #222)

244. PA phosphatase (1-18:0, 2-18:1), vacuolar membrane (r_2357)
   H2O + phosphatidate (1-18:0, 2-18:1) → phosphate + diglyceride (1-18:0, 2-18:1) + 2 H+  (cytoplasm)
   Genes: DPP1
   Note: model.S(1658,1049) curated (PR #222)

245. PA phosphatase (1-18:1, 2-16:1), vacuolar membrane (r_2358)
   H2O + phosphatidate (1-18:1, 2-16:1) → phosphate + diglyceride (1-18:1, 2-16:1) + 2 H+  (cytoplasm)
   Genes: DPP1
   Note: model.S(1658,1050) curated (PR #222)

246. PA phosphatase (1-18:1, 2-18:1), vacuolar membrane (r_2359)
   H2O + phosphatidate (1-18:1, 2-18:1) → phosphate + diglyceride (1-18:1, 2-18:1) + 2 H+  (cytoplasm)
   Genes: DPP1
   Note: model.S(1658,1051) curated (PR #222)

247. DGPP phosphatase (1-16:0, 2-16:1), vacuolar membrane (r_3224)
   H2O + 1,2-diacylglycerol 3-diphosphate (1-16:0, 2-16:1) → phosphatidate (1-16:0, 2-16:1) + phosphate + 2 H+  (cytoplasm)
   Genes: DPP1
   Note: model.S(1658,1898) curated (PR #222)

248. PA kinase (1-16:0, 2-16:1), vacuolar membrane (r_3340)
   phosphatidate (1-16:0, 2-16:1) + H+ + ATP ⇌ ADP + 1,2-diacylglycerol 3-diphosphate (1-16:0, 2-16:1)  (cytoplasm)
   Note: model.S(1658,2942) curated (PR #222)

249. DGPP phosphatase (1-16:1, 2-16:1), vacuolar membrane (r_3225)
   H2O + 1,2-diacylglycerol 3-diphosphate (1-16:1, 2-16:1) → phosphate + phosphatidate (1-16:1, 2-16:1) + 2 H+  (cytoplasm)
   Genes: DPP1
   Note: model.S(1658,1899) curated (PR #222)

250. PA kinase (1-16:1, 2-16:1), vacuolar membrane (r_3341)
   phosphatidate (1-16:1, 2-16:1) + H+ + ATP ⇌ ADP + 1,2-diacylglycerol 3-diphosphate (1-16:1, 2-16:1)  (cytoplasm)
   Note: model.S(1658,2943) curated (PR #222)

251. DGPP phosphatase (1-18:0, 2-16:1), vacuolar membrane (r_3226)
   H2O + 1,2-diacylglycerol 3-diphosphate (1-18:0, 2-16:1) → phosphate + phosphatidate (1-18:0, 2-16:1) + 2 H+  (cytoplasm)
   Genes: DPP1
   Note: model.S(1658,1900) curated (PR #222)

252. PA kinase (1-18:0, 2-16:1), vacuolar membrane (r_3342)
   phosphatidate (1-18:0, 2-16:1) + H+ + ATP ⇌ ADP + 1,2-diacylglycerol 3-diphosphate (1-18:0, 2-16:1)  (cytoplasm)
   Note: model.S(1658,2944) curated (PR #222)

253. DGPP phosphatase (1-18:1, 2-16:1), vacuolar membrane (r_3227)
   H2O + 1,2-diacylglycerol 3-diphosphate (1-18:1, 2-16:1) → phosphate + phosphatidate (1-18:1, 2-16:1) + 2 H+  (cytoplasm)
   Genes: DPP1
   Note: model.S(1658,1901) curated (PR #222)

254. PA kinase (1-18:1, 2-16:1), vacuolar membrane (r_3343)
   phosphatidate (1-18:1, 2-16:1) + H+ + ATP ⇌ ADP + 1,2-diacylglycerol 3-diphosphate (1-18:1, 2-16:1)  (cytoplasm)
   Note: model.S(1658,2945) curated (PR #222)

255. DGPP phosphatase (1-16:0, 2-18:1), vacuolar membrane (r_3228)
   H2O + 1,2-diacylglycerol 3-diphosphate (1-16:0, 2-18:1) → phosphate + phosphatidate (1-16:0, 2-18:1) + 2 H+  (cytoplasm)
   Genes: DPP1
   Note: model.S(1658,1902) curated (PR #222)

256. PA kinase (1-16:0, 2-18:1), vacuolar membrane (r_3344)
   phosphatidate (1-16:0, 2-18:1) + H+ + ATP ⇌ ADP + 1,2-diacylglycerol 3-diphosphate (1-16:0, 2-18:1)  (cytoplasm)
   Note: model.S(1658,2946) curated (PR #222)

257. DGPP phosphatase (1-16:1, 2-18:1), vacuolar membrane (r_3229)
   H2O + 1,2-diacylglycerol 3-diphosphate (1-16:1, 2-18:1) → phosphate + phosphatidate (1-16:1, 2-18:1) + 2 H+  (cytoplasm)
   Genes: DPP1
   Note: model.S(1658,1903) curated (PR #222)

258. PA kinase (1-16:1, 2-18:1), vacuolar membrane (r_3345)
   phosphatidate (1-16:1, 2-18:1) + H+ + ATP ⇌ ADP + 1,2-diacylglycerol 3-diphosphate (1-16:1, 2-18:1)  (cytoplasm)
   Note: model.S(1658,2947) curated (PR #222)

259. DGPP phosphatase (1-18:0, 2-18:1), vacuolar membrane (r_3230)
   H2O + 1,2-diacylglycerol 3-diphosphate (1-18:0, 2-18:1) → phosphate + phosphatidate (1-18:0, 2-18:1) + 2 H+  (cytoplasm)
   Genes: DPP1
   Note: model.S(1658,1904) curated (PR #222)

260. PA kinase (1-18:0, 2-18:1), vacuolar membrane (r_3346)
   phosphatidate (1-18:0, 2-18:1) + H+ + ATP ⇌ ADP + 1,2-diacylglycerol 3-diphosphate (1-18:0, 2-18:1)  (cytoplasm)
   Note: model.S(1658,2948) curated (PR #222)

261. DGPP phosphatase (1-18:1, 2-18:1), vacuolar membrane (r_3231)
   H2O + 1,2-diacylglycerol 3-diphosphate (1-18:1, 2-18:1) → phosphate + phosphatidate (1-18:1, 2-18:1) + 2 H+  (cytoplasm)
   Genes: DPP1
   Note: model.S(1658,1905) curated (PR #222)

262. PA kinase (1-18:1, 2-18:1), vacuolar membrane (r_3347)
   phosphatidate (1-18:1, 2-18:1) + H+ + ATP ⇌ ADP + 1,2-diacylglycerol 3-diphosphate (1-18:1, 2-18:1)  (cytoplasm)
   Note: model.S(1658,2949) curated (PR #222)